Glycolysis/gluconeogenesis in Bacillus cereus VD146
Subsystem of AGORA2 Bacillus cereus VD146, a genome-scale metabolic model of Bacillus cereus VD146, version 2.01. It holds 36 reactions and 67 genes.

1. 6-phospho-beta-glucosidase, EC 3.2.1.86
   Water + Salicin 6-phosphate -> 2-(Hydroxymethyl)phenol + D-Glucose 6-phosphate  (cytosol)
   Genes: IK1_RS25085 or WP_002034744.1 or WP_016119401.1 or IK1_RS02475 or IK1_RS02645
   MetaNetX MNXR68225

2. alpha-D-Glucose 6-phosphate ketol-isomerase, EC 5.3.1.9
   D-Glucose 6-phosphate <-> beta-D-glucose 6-phosphate  (cytosol)
   Genes: WP_002015845.1 or IK1_RS23705
   MetaNetX MNXR69084

3. beta-D-Glucose 6-phosphate ketol-isomerase, EC 5.3.1.9
   beta-D-glucose 6-phosphate <-> D-Fructose 6-phosphate  (cytosol)
   Genes: WP_002015845.1 or IK1_RS23705
   MetaNetX MNXR82946

4. Phosphofructokinase, EC 2.7.1.11
   ATP + D-Fructose 6-phosphate -> ADP + D-Fructose 1,6-bisphosphate + proton  (cytosol)
   Genes: 1053236.3.5198_22.peg
   MetaNetX MNXR102507

5. Fructose-Bisphosphate Aldolase, EC 4.1.2.13
   D-Fructose 1,6-bisphosphate <-> Dihydroxyacetone phosphate + Glyceraldehyde 3-phosphate  (cytosol)
   Genes: 1053236.3.5908_5.peg
   Rhea 14732; KEGG R01068; MetaNetX MNXR99459

6. Triose-Phosphate Isomerase, EC 5.3.1.1
   Dihydroxyacetone phosphate <-> Glyceraldehyde 3-phosphate  (cytosol)
   Genes: 1053236.3.5690_45.peg
   KEGG R01015; MetaNetX MNXR104918

7. glyceraldehyde-3-phosphate dehydrogenase (NADP+) irreversible
   Glyceraldehyde 3-phosphate + Water + Nicotinamide adenine dinucleotide phosphate -> 3-Phospho-D-glycerate + 2 proton + Nicotinamide adenine dinucleotide phosphate - reduced  (cytosol)
   Genes: IK1_RS04500

8. Phosphoglycerate Kinase, EC 2.7.2.3
   3-Phospho-D-glycerate + ATP <-> 3-Phospho-D-glyceroyl phosphate + ADP  (cytosol)
   Genes: 1053236.3.5691_30.peg
   Rhea 14804; KEGG R01512; MetaNetX MNXR102538

9. Diphosphoglyceromutase, EC 5.4.2.4
   3-Phospho-D-glyceroyl phosphate <-> 2,3-bisphosphonato-D-glycerate(5-) + proton  (cytosol)
   Genes: IK1_RS20670
   MetaNetX MNXR97765

10. Glyceraldehyde-3-Phosphate Dehydrogenase, EC 1.2.1.12, 1.2.1.59
   Glyceraldehyde 3-phosphate + Nicotinamide adenine dinucleotide + hydrogenphosphate <-> 3-Phospho-D-glyceroyl phosphate + proton + Nicotinamide adenine dinucleotide - reduced  (cytosol)
   Genes: 1053236.3.5692_11.peg
   Rhea 10303; KEGG R01061; MetaNetX MNXR100040

11. D-Glyceraldehyde-3-phosphate:NADP+ oxidoreductase(phosphorylating), EC 1.2.1.13, 1.2.1.59
   Glyceraldehyde 3-phosphate + Nicotinamide adenine dinucleotide phosphate + hydrogenphosphate <-> 3-Phospho-D-glyceroyl phosphate + proton + Nicotinamide adenine dinucleotide phosphate - reduced  (cytosol)
   Genes: 1053236.3.1495_12.peg or 1053236.3.5181_15.peg
   MetaNetX MNXR50925

12. Phosphoglycerate Mutase, EC 5.4.2.1, 5.4.2.11, 5.4.2.12
   D-Glycerate 2-phosphate <-> 3-Phospho-D-glycerate  (cytosol)
   Genes: 1053236.3.3066_33.peg or 1053236.3.4280_33.peg or 1053236.3.5689_34.peg
   Rhea 15904; KEGG R01518; MetaNetX MNXR102547

13. Fructose-Bisphosphatase, EC 3.1.3.11
   D-Fructose 1,6-bisphosphate + Water -> D-Fructose 6-phosphate + hydrogenphosphate  (cytosol)
   Genes: 1053236.3.5546_10.peg or 1053236.3.5905_10.peg
   MetaNetX MNXR99465

14. Glucose-6-Phosphate Isomerase, EC 5.3.1.9
   D-Glucose 6-phosphate <-> D-Fructose 6-phosphate  (cytosol)
   Genes: 1053236.3.5483_27.peg
   MetaNetX MNXR102535

15. Phosphoglucomutase, EC 5.4.2.2, 5.4.2.5, 5.4.2.8
   D-Glucose 1-phosphate <-> D-Glucose 6-phosphate  (cytosol)
   Genes: WP_016120985.1
   KEGG R08639; MetaNetX MNXR102548

16. Salicin 6 phosphate glucohydrolase, EC 3.2.1.86
   Water + Salicin 6-phosphate -> 2-(Hydroxymethyl)phenol + beta-D-glucose 6-phosphate  (cytosol)
   Genes: (WP_016119401.1 or IK1_RS02475 or IK1_RS02645 or WP_002034744.1 or IK1_RS25085) or (IK1_RS25085 or WP_002034744.1 or WP_016119401.1 or IK1_RS02475 or IK1_RS02645)
   MetaNetX MNXR54928

17. Arbutin 6-phosphate glucohydrolase, EC 3.2.1.86
   Arbutin 6-phosphate + Water -> D-Glucose 6-phosphate + Hydroquinone  (cytosol)
   Genes: IK1_RS02475 or WP_016119401.1 or IK1_RS02645 or WP_002034744.1 or IK1_RS25085
   MetaNetX MNXR80352

18. Arbutin 6-phosphate glucohydrolase, EC 3.2.1.86
   Arbutin 6-phosphate + Water -> beta-D-glucose 6-phosphate + Hydroquinone  (cytosol)
   Genes: (IK1_RS25085 or WP_002034744.1 or WP_016119401.1 or IK1_RS02645 or IK1_RS02475) or (IK1_RS02645 or WP_016119401.1 or IK1_RS02475 or WP_002034744.1 or IK1_RS25085)
   MetaNetX MNXR79708

19. alcohol dehydrogenase (ethanol), EC 1.1.1.1, 1.1.1.71
   Ethanol + Nicotinamide adenine dinucleotide <-> Acetaldehyde + proton + Nicotinamide adenine dinucleotide - reduced  (cytosol)
   Genes: (WP_002128541.1 or IK1_RS10915 or IK1_RS12865 or IK1_RS21165 or WP_016120297.1 or IK1_RS02245) or (IK1_RS21165 or WP_016120297.1 or IK1_RS02245 or IK1_RS10915 or IK1_RS12865 or WP_002128541.1)
   Rhea 25293; KEGG R00754; MetaNetX MNXR95725

20. Aldehyde Dehydrogenase (Acetaldehyde, NAD), EC 1.2.1.3, 1.2.1.5
   Acetaldehyde + Water + Nicotinamide adenine dinucleotide -> Acetate + 2 proton + Nicotinamide adenine dinucleotide - reduced  (cytosol)
   Genes: IK1_RS06540 or IK1_RS16750 or IK1_RS16360 or WP_016120359.1 or WP_002140905.1
   Rhea 25297; KEGG R00710; MetaNetX MNXR95749

21. Acetyl Coenzyme A Synthetase, EC 6.2.1.1
   Acetate + ATP + Coenzyme A -> Acetyl-CoA + AMP + Diphosphate  (cytosol)
   Genes: IK1_RS22520
   Rhea 23179; KEGG R00235; MetaNetX MNXR95413

22. pyruvate dehydrogenase (dihydrolipoamide) reversible, EC 2.3.1.12
   S-Acetyldihydrolipoamide + Coenzyme A <-> Acetyl-CoA + dihydrolipoamide  (cytosol)
   Genes: IK1_RS19165
   MetaNetX MNXR55828

23. pyruvate dehydrogenase (dihydrolipoamide dehydrogenase), EC 1.8.1.4
   dihydrolipoamide + Nicotinamide adenine dinucleotide -> proton + lipoamide + Nicotinamide adenine dinucleotide - reduced  (cytosol)
   Genes: IK1_RS20140 or (IK1_RS12385 or IK1_RS19160)
   MetaNetX MNXR55548

24. Thiamin diphosphate carboxylase
   Acetaldehyde + Thiamine diphosphate <-> Hydroxy ethyl Thiamin diphosphate  (cytosol)
   Genes: IK1_RS12610 or IK1_RS12610
   MetaNetX MNXR73687

25. aldehyde dehydrogenase D glyceraldehyde NAD
   D-Glyceraldehyde + Water + Nicotinamide adenine dinucleotide -> D-glycerate + 2 proton + Nicotinamide adenine dinucleotide - reduced  (cytosol)
   Genes: WP_016120359.1 or WP_002140905.1 or IK1_RS16750 or IK1_RS06540 or IK1_RS16360

26. 6-phospho-beta-glucosidase, EC 3.2.1.86
   6-Phospho-beta-D-glucosyl-(1,4)-D-glucose + Water -> D-Glucose 6-phosphate + D-glucose  (cytosol)
   Genes: (IK1_RS25085 or WP_002034744.1 or IK1_RS02645 or WP_016119401.1 or IK1_RS02475) or (WP_002034744.1 or IK1_RS25085 or IK1_RS02645 or WP_016119401.1 or IK1_RS02475)
   MetaNetX MNXR93692

27. Hexokinase (D-Glucose:ATP), EC 2.7.1.1, 2.7.1.2
   ATP + D-glucose -> ADP + D-Glucose 6-phosphate + proton  (cytosol)
   Genes: WP_002015139.1 or IK1_RS20650
   Rhea 17828; KEGG R00299; MetaNetX MNXR100612

28. Enolase, EC 4.2.1.11
   D-Glycerate 2-phosphate <-> Water + Phosphoenolpyruvate  (cytosol)
   Genes: 1053236.3.5688_3.peg
   Rhea 10167; KEGG R00658; MetaNetX MNXR97932

29. Pyruvate Kinase, EC 2.7.1.40
   ADP + proton + Phosphoenolpyruvate -> ATP + Pyruvate  (cytosol)
   Genes: 1053236.3.3878_36.peg or 1053236.3.5197_36.peg
   Rhea 18160; KEGG R00200; MetaNetX MNXR103371

30. L-Lactate Dehydrogenase, EC 1.1.1.27
   L-lactate + Nicotinamide adenine dinucleotide <-> proton + Nicotinamide adenine dinucleotide - reduced + Pyruvate  (cytosol)
   Genes: (WP_043332077.1 or IK1_RS23555 or WP_002012312.1 or IK1_RS09400 or WP_002129674.1 or IK1_RS24185 or WP_016119378.1 or IK1_RS02325) or (IK1_RS24185 or WP_016119378.1 or IK1_RS02325 or IK1_RS23555 or WP_043332077.1 or WP_002012312.1 or WP_002129674.1 or IK1_RS09400)
   Rhea 23447; KEGG R00703; MetaNetX MNXR101040

31. phosphoenolpyruvate synthase, EC 2.7.9.2
   ATP + Water + Pyruvate -> AMP + 2 proton + Phosphoenolpyruvate + hydrogenphosphate  (cytosol)
   Genes: IK1_RS14855
   MetaNetX MNXR4414

32. fructose-1-phosphate kinase, EC 2.7.1.56
   ATP + D-Fructose 1-phosphate -> ADP + D-Fructose 1,6-bisphosphate + proton  (cytosol)
   Genes: (IK1_RS17600 or WP_002128626.1) and unknown gene
   MetaNetX MNXR2301

33. glucose-1-phosphate adenylyltransferase, EC 2.7.7.27
   ATP + D-Glucose 1-phosphate + proton -> ADP alpha-D-glucoside(2-) + Diphosphate  (cytosol)
   Genes: IK1_RS23535 and (WP_002129671.1 or IK1_RS23540 or WP_002129670.1)
   MetaNetX MNXR33815

34. ATPD-glucose 6-phosphotransferase, EC 2.7.1.1
   ATP + beta D-glucose -> ADP + beta-D-glucose 6-phosphate + proton  (cytosol)
   Genes: WP_002015139.1 or IK1_RS20650
   MetaNetX MNXR5673

35. 3-Phospho-D-erythronate hydro-lyase
   3-Phospho-D-erythronate <-> Water + Phosphoenol-4-deoxy-3-tetrulosonate  (cytosol)
   Genes: WP_016120967.1 or IK1_RS23460

36. Phosphofructokinase, EC 2.7.1.11
   ATP + D-Tagatose 6-phosphate -> ADP + proton + D-Tagatose 1,6-biphosphate  (cytosol)
   Genes: (unknown gene and (IK1_RS17600 or WP_002128626.1)) or IK1_RS22210 or (IK1_RS26580 or WP_002170085.1 or IK1_RS26575) or WP_002130212.1
   MetaNetX MNXR4173

Genes: IK1_RS25085, WP_002034744.1, WP_016119401.1, IK1_RS02475, IK1_RS02645, IK1_RS22520, WP_002128541.1, IK1_RS10915, IK1_RS12865, IK1_RS21165, WP_016120297.1, IK1_RS02245, IK1_RS06540, IK1_RS16750, IK1_RS16360, WP_016120359.1, WP_002140905.1, IK1_RS20670, IK1_RS04500, 1053236.3.5688_3.peg, 1053236.3.5908_5.peg, 1053236.3.5546_10.peg, 1053236.3.5905_10.peg, IK1_RS17600, WP_002128626.1, WP_002015845.1, IK1_RS23705, 1053236.3.5692_11.peg, 1053236.3.1495_12.peg, 1053236.3.5181_15.peg, IK1_RS23535, WP_002129671.1, IK1_RS23540, WP_002129670.1, WP_002015139.1, IK1_RS20650, WP_043332077.1, IK1_RS23555, WP_002012312.1, IK1_RS09400, WP_002129674.1, IK1_RS24185, WP_016119378.1, IK1_RS02325, IK1_RS19165, IK1_RS20140, IK1_RS12385, IK1_RS19160, WP_016120967.1, IK1_RS23460, 1053236.3.5198_22.peg, IK1_RS22210, IK1_RS26580, WP_002170085.1, IK1_RS26575, WP_002130212.1, 1053236.3.5483_27.peg, 1053236.3.5691_30.peg, 1053236.3.3066_33.peg, 1053236.3.4280_33.peg, 1053236.3.5689_34.peg, WP_016120985.1, IK1_RS14855, 1053236.3.3878_36.peg, 1053236.3.5197_36.peg, IK1_RS12610, 1053236.3.5690_45.peg